allOutput (diCenzo-GC/S_meliloti_pSymA_swapping): Valine, leucine and isoleucine degradation
Organism: an organism or community that the file does not name
25 reactions and 26 genes.
The model file names no subsystems; reactions are grouped by the subsystem or pathway that their identifiers have in BiGG, VMH, KEGG or MetaCyc, so a group may be only a fragment of its pathway.

1. L-Alanine:3-oxopropanoate aminotransferase, EC 2.6.1.18
   L-Alanine + 3-Oxo-2-methylpropanoate <=> Pyruvate + 3-Aminoisobutanoate  (cytosol)
   Genes: Annotation_Ak83.CDS.14094 or Annotation_Ak83.CDS.13259

2. L-Alanine:3-oxopropanoate aminotransferase, EC 2.6.1.18
   L-Alanine + 3-Oxo-2-methylpropanoate <=> Pyruvate + L-3-Amino-isobutyrate  (cytosol)
   Genes: Annotation_Ak83.CDS.14094 or Annotation_Ak83.CDS.13259

3. 2 Methyl 3 oxopropanoyl CoA CoA carbonylmutase, EC 5.4.99.2
   L-methylmalonyl-CoA <=> Succinyl-CoA  (cytosol)
   Genes: Annotation_Ak83.CDS.9764

4. Propanoyl-CoA:acetyl-CoA C-acyltransferase, EC 2.3.1.16, 2.3.1.9
   Acetyl-CoA + Propionyl-CoA <=> CoA + 2-Methylacetoacetyl-CoA  (cytosol)
   Genes: Annotation_Ak83.CDS.12412 or Annotation_Ak83.CDS.10996 or Annotation_Ak83.CDS.11410

5. (2S,3S)-3-hydroxy-2-methylbutanoyl-CoA:NAD+ oxidoreductase, EC 1.1.1.178, 1.1.1.35
   NAD + 2-methyl-3-hydroxy-butyryl-CoA <=> NADH + H+ + 2-Methylacetoacetyl-CoA  (cytosol)
   Genes: (Annotation_Ak83.CDS.13039 or Annotation_Ak83.CDS.10995) and Annotation_Ak83.CDS.10995

6. L-Leucine:2-oxoglutarate aminotransferase, EC 2.6.1.42, 2.6.1.6, 2.6.1.67
   2-Oxoglutarate + L-Leucine <=> L-Glutamate + 4MOP  (cytosol)
   Genes: Annotation_Ak83.CDS.4296 or Annotation_Ak83.CDS.14359

7. L-Valine:2-oxoglutarate aminotransferase, EC 2.6.1.42, 2.6.1.6
   2-Oxoglutarate + L-Valine <=> L-Glutamate + 3-Methyl-2-oxobutanoate  (cytosol)
   Genes: Annotation_Ak83.CDS.4296 or Annotation_Ak83.CDS.14359

8. L-Isoleucine:2-oxoglutarate aminotransferase, EC 2.6.1.42
   2-Oxoglutarate + L-Isoleucine <=> L-Glutamate + 3MOP  (cytosol)
   Genes: Annotation_Ak83.CDS.4296 or Annotation_Ak83.CDS.14359

9. rxn07434, EC 1.2.4.4
   TPP + H+ + 3MOP => CO2 + 2-Methyl-1-hydroxybutyl-TPP  (cytosol)
   Genes: Annotation_Ak83.CDS.13796

10. rxn07435, EC 1.2.4.4
   Lipoamide + 2-Methyl-1-hydroxybutyl-TPP <=> TPP + S-(2-Methylbutanoyl)-dihydrolipoamide-E  (cytosol)
   Genes: Annotation_Ak83.CDS.13796

11. rxn07430, EC 1.2.4.4
   TPP + H+ + 3-Methyl-2-oxobutanoate => CO2 + 2-Methyl-1-hydroxypropyl-TPP  (cytosol)
   Genes: Annotation_Ak83.CDS.13796

12. rxn07431, EC 1.2.4.4
   Lipoamide + 2-Methyl-1-hydroxypropyl-TPP <=> TPP + S-(2-Methylpropionyl)-dihydrolipoamide  (cytosol)
   Genes: Annotation_Ak83.CDS.13796

13. rxn07432, EC 1.2.4.4
   TPP + H+ + 4MOP => CO2 + 3-Methyl-1-hydroxybutyl-TPP  (cytosol)
   Genes: Annotation_Ak83.CDS.13796

14. rxn07433, EC 1.2.4.4
   Lipoamide + 3-Methyl-1-hydroxybutyl-TPP <=> TPP + S-(3-Methylbutanoyl)-dihydrolipoamide-E  (cytosol)
   Genes: Annotation_Ak83.CDS.13796

15. 3-methylbutanoyl-CoA:enzyme N6-(dihydrolipoyl)lysine, EC 2.3.1.168
   Dihydrolipoamide + Isovaleryl-CoA <=> CoA + S-(3-Methylbutanoyl)-dihydrolipoamide-E  (cytosol)
   Genes: Annotation_Ak83.CDS.13798 or Annotation_Ak83.CDS.9630

16. 2-methylpropanoyl-CoA:enzyme N6-(dihydrolipoyl)lysine, EC 2.3.1.168
   Dihydrolipoamide + Isobutyryl-CoA <=> CoA + S-(2-Methylpropionyl)-dihydrolipoamide  (cytosol)
   Genes: Annotation_Ak83.CDS.13798 or Annotation_Ak83.CDS.9630

17. (S)-2-methylbutanoyl-CoA:enzyme N6-(dihydrolipoyl)lysine, EC 2.3.1.168
   Dihydrolipoamide + 2-Methylbutyryl-CoA <=> CoA + S-(2-Methylbutanoyl)-dihydrolipoamide-E  (cytosol)
   Genes: Annotation_Ak83.CDS.13798 or Annotation_Ak83.CDS.9630

18. Propanoyl-CoA:carbon-dioxide ligase (ADP-forming), EC 6.4.1.3
   ATP + H2CO3 + Propionyl-CoA => H+ + Phosphate + ADP + D-methylmalonyl-CoA  (cytosol)
   Genes: Annotation_Ak83.CDS.9766 and Annotation_Ak83.CDS.9765

19. 2 Methyl 3 oxopropanoyl CoA 2 epimerase, EC 5.1.99.1
   L-methylmalonyl-CoA <=> D-methylmalonyl-CoA  (cytosol)
   Genes: Annotation_Ak83.CDS.11896

20. (S)-3-Hydroxy-3-methylglutaryl-CoA hydro-lyase, EC 4.2.1.18
   HMG-CoA <=> H2O + 3-Methylglutaconyl-CoA  (cytosol)
   Genes: Annotation_Ak83.CDS.10475

21. 3-Methylcrotonoyl-CoA:carbon-dioxide ligase (ADP-forming), EC 6.4.1.4
   ATP + H2CO3 + Dimethylacryloyl-CoA <=> H+ + Phosphate + ADP + 3-Methylglutaconyl-CoA  (cytosol)
   Genes: Annotation_Ak83.CDS.10477 and Annotation_Ak83.CDS.10479

22. 3-Methylbutanoyl-CoA:(acceptor) 2,3-oxidoreductase, EC 1.3.8.4, 1.3.99.10, 1.3.99.3
   FAD + Isovaleryl-CoA => FADH2 + Dimethylacryloyl-CoA  (cytosol)
   Genes: Annotation_Ak83.CDS.10480

23. (2S,3S)-3-Hydroxy-2-methylbutanoyl-CoA hydro-liase, EC 4.2.1.17
   2-methyl-3-hydroxy-butyryl-CoA <=> H2O + Tiglyl-CoA  (cytosol)
   Genes: Annotation_Ak83.CDS.9769 or ((Annotation_Ak83.CDS.9023))

24. (S)-3-Hydroxyisobutyryl-CoA hydro-lyase, EC 4.2.1.17
   H2O + Methacrylyl-CoA <=> (S)-3-Hydroxyisobutyryl-CoA  (cytosol)
   Genes: (Annotation_Ak83.CDS.9671 or Annotation_Ak83.CDS.11860 or Annotation_Ak83.CDS.13070 or Annotation_Ak83.CDS.11400) or ((Annotation_Ak83.CDS.9023))

25. (S)-3-Hydroxyisobutyryl-CoA hydrolase, EC 3.1.2.4
   H2O + (S)-3-Hydroxyisobutyryl-CoA => CoA + H+ + 3-Hydroxyisobutyrate  (cytosol)
   Genes: Annotation_Ak83.CDS.9769

Genes: Annotation_Ak83.CDS.14094, Annotation_Ak83.CDS.13259, Annotation_Ak83.CDS.9764, Annotation_Ak83.CDS.12412, Annotation_Ak83.CDS.10996, Annotation_Ak83.CDS.11410, Annotation_Ak83.CDS.4296, Annotation_Ak83.CDS.14359, Annotation_Ak83.CDS.9766, Annotation_Ak83.CDS.9765, Annotation_Ak83.CDS.10475, Annotation_Ak83.CDS.13798, Annotation_Ak83.CDS.9630, Annotation_Ak83.CDS.11896, Annotation_Ak83.CDS.10480, Annotation_Ak83.CDS.10477, Annotation_Ak83.CDS.10479, Annotation_Ak83.CDS.13039, Annotation_Ak83.CDS.10995, Annotation_Ak83.CDS.9769, Annotation_Ak83.CDS.9023, Annotation_Ak83.CDS.9671, Annotation_Ak83.CDS.11860, Annotation_Ak83.CDS.13070, Annotation_Ak83.CDS.11400, Annotation_Ak83.CDS.13796